phospholipid biosynthesis CL(16:0/15:0cyclo/16:0/16:0) (PW001226)

Organism: Escherichia coli K-12 MG1655
Source: ECMDB

Proteins:
1-acyl-sn-glycerol-3-phosphate acyltransferase (plsC, b3018, P26647); Acyl carrier protein (acpP, b1094, P0A6A8); CDP-diacylglycerol--glycerol-3-phosphate 3-phosphatidyltransferase (pgsA, b1912, P0ABF8); CDP-diacylglycerol--serine O-phosphatidyltransferase (pssA, b2585, P23830); Cardiolipin synthase C (clsC, b1046, P75919); Glycerol-3-phosphate acyltransferase (plsB, b4041, P0A7A7); Glycerol-3-phosphate dehydrogenase [NAD(P)+] (gpsA, b3608, P0A6S7); Phosphatidate cytidylyltransferase (cdsA, b0175, P0ABG1); Phosphatidylglycerophosphatase A (pgpA, b0418, P18200); Phosphatidylglycerophosphatase B (pgpB, b1278, P0A924); Phosphatidylserine decarboxylase proenzyme (psd, b4160, P0A8K1)

Metabolites:
CDP-DG(16:0/15:0cyclo); CDP-DG(19:1(9Z)/18:1(9Z)); CL(16:0/15:0cyclo/16:0/16:0); Carbon dioxide; Coenzyme A; Cytidine monophosphate; Cytidine triphosphate; DG(16:0/15:0cyclo/0:0); DG(19:1(9Z)/18:1(9Z)/0:0); Dihydroxyacetone phosphate; Ethanolamine; Glycerol 3-phosphate; Hydrogen ion; L-Serine; LPA(18:1(9Z)/0:0); NADP; NADPH; Octadecenoyl-CoA (N-C18:1CoA); PE(15:0/16:0); PG(16:0/16:0); PGP(16:0/16:0); PGP(18:1(9Z)/18:1(9Z)); PS(16:0/16:0); PS(19:iso/18:1(9Z)); Phosphate; Pyrophosphate; Stearoyl-CoA; Water

Reactions of these enzymes among the pathway's metabolites:
1. Dihydroxyacetone phosphate + Hydrogen Ion + NADPH => NADP + Glycerol 3-phosphate; enzyme: Glycerol-3-phosphate dehydrogenase [NAD(P)+] (gpsA)
2. DG(19:1(9Z)/18:1(9Z)/0:0) + Hydrogen Ion + Cytidine triphosphate => Pyrophosphate + CDP-DG(19:1(9Z)/18:1(9Z)); enzyme: Phosphatidate cytidylyltransferase (cdsA)
3. CDP-DG(19:1(9Z)/18:1(9Z)) + Glycerol 3-phosphate => Hydrogen Ion + Cytidine monophosphate + PGP(18:1(9Z)/18:1(9Z)); enzyme: CDP-diacylglycerol--glycerol-3-phosphate 3-phosphatidyltransferase (pgsA)
4. CDP-DG(19:1(9Z)/18:1(9Z)) + Glycerol 3-phosphate => PGP(16:0/16:0) + Cytidine monophosphate + Hydrogen Ion; enzyme: CDP-diacylglycerol--glycerol-3-phosphate 3-phosphatidyltransferase (pgsA)
5. PGP(16:0/16:0) + Water => PG(16:0/16:0) + Phosphate; enzyme: Phosphatidylglycerophosphatase A (pgpA), Phosphatidylglycerophosphatase B (pgpB)
6. PS(16:0/16:0) + Hydrogen Ion => PE(15:0/16:0) + Carbon dioxide; enzyme: Phosphatidylserine decarboxylase proenzyme (psd)